Model Exported from COBRA Toolbox (hongzhonglu/yeast_GEM_multi_omics_analysis): Histidine metabolism
Organism: Saccharomyces cerevisiae S288C
11 reactions and 8 genes.

1. ATP phosphoribosyltransferase
   ATP + PRPP => 5-phosphoribosyl-ATP + diphosphate  (cytoplasm)
   Genes: HIS1

2. phosphoribosyl-ATP pyrophosphatase
   5-phosphoribosyl-ATP + H2O => 1-(5-phosphoribosyl)-5'-AMP + diphosphate + H+  (cytoplasm)
   Genes: HIS4

3. phosphoribosyl-AMP cyclohydrolase
   1-(5-phosphoribosyl)-5'-AMP + H2O => 1-(5-phospho-D-ribosyl)-5-[(5-phospho-D-ribosylamino)methylideneamino]imidazole-4-carboxamide  (cytoplasm)
   Genes: HIS4

4. 1-(5-phosphoribosyl)-5-[(5-phosphoribosylamino)methylideneamino)imidazole-4-carboxamide isomerase
   1-(5-phospho-D-ribosyl)-5-[(5-phospho-D-ribosylamino)methylideneamino]imidazole-4-carboxamide => 5-[(5-phospho-1-deoxy-D-ribulos-1-ylamino)methylideneamino]-1-(5-phospho-D-ribosyl)imidazole-4-carboxamide  (cytoplasm)
   Genes: HIS6

5. Imidazole-glycerol-3-phosphate synthase
   5-[(5-phospho-1-deoxy-D-ribulos-1-ylamino)methylideneamino]-1-(5-phospho-D-ribosyl)imidazole-4-carboxamide + L-glutamine => AICAR + D-erythro-1-(imidazol-4-yl)glycerol 3-phosphate + H+ + L-glutamate  (cytoplasm)
   Genes: HIS7

6. imidazoleglycerol-phosphate dehydratase
   D-erythro-1-(imidazol-4-yl)glycerol 3-phosphate => 3-(imidazol-4-yl)-2-oxopropyl dihydrogen phosphate + H2O  (cytoplasm)
   Genes: HIS3

7. histidinol-phosphate transaminase
   3-(imidazol-4-yl)-2-oxopropyl dihydrogen phosphate + L-glutamate => 2-oxoglutarate + L-histidinol phosphate  (cytoplasm)
   Genes: HIS5

8. histidinol-phosphatase
   H2O + L-histidinol phosphate => L-histidinol + phosphate  (cytoplasm)
   Genes: HIS2

9. histidinol dehydrogenase
   H2O + L-histidinol + 2 NAD => 3 H+ + L-histidine + 2 NADH  (cytoplasm)
   Genes: HIS4

10. hnRNP arginine N-methyltransferase
   L-histidine + S-adenosyl-L-methionine => H+ + N(pros)-methyl-L-histidine + S-adenosyl-L-homocysteine  (cytoplasm)
   Genes: HMT1
   Note: MetaNetX ID curated (PR #220)

11. raffinose invertase
   H2O + raffinose => D-fructose + melibiose  (cytoplasm)
   Note: model.S(612,2007) curated (PR #222)